One subsystem of AGORA2 Escherichia coli KTE78, a genome-scale metabolic model of Escherichia coli KTE78, version 2.01: 44 reactions and 64 genes.

1. 1-Pyrroline-4-hydroxy-2-carboxylate aminohydrolase (decyclizing), EC 3.5.4.22
   1-Pyrroline-4-hydroxy-2-carboxylate + H2O + H+ <-> 2,5-Dioxopentanoate + Ammonium  (cytosol)
   Genes: A1US_RS17910

2. 5-deoxyadenosine nuclosidase
   5-Deoxyadenosine + H2O -> 5-deoxyribose + Adenine  (cytosol)

3. Trans-aconitate methyltransferase, EC 2.1.1.144
   trans-Aconitate + S-Adenosyl-L-methionine -> E-3-carboxy-2-pentenedioate 6-methyl ester + S-Adenosyl-L-homocysteine  (cytosol)
   Genes: WP_001286547.1 or A1US_RS12555

4. S-Adenosyl-L-methionine:[myelin-basic-protein]-arginine N-omega methyltransferase
   S-Adenosyl-L-methionine + [Myeline basic protein] L-arginine <-> S-Adenosyl-L-homocysteine + H+ + [Myeline basic protein] N(omega)-methyl-L-arginine  (cytosol)
   Genes: WP_001589522.1

5. acetylornithine transaminase, EC 2.6.1.11
   N(2)-acetyl-L-ornithine + 2-Oxoglutarate <-> 2-acetamido-5-oxopentanoate + L-glutamate  (cytosol)
   Genes: 1182685.3.4586_7.peg

6. glutamate 5-kinase, EC 2.7.2.11
   ATP + L-glutamate -> ADP + L-Glutamate 5-phosphate  (cytosol)
   Genes: 1182685.3.756.peg

7. Glutamate-5-semialdehyde dehydrogenase, reversible, EC 1.2.1.41
   L-Glutamate 5-phosphate + H+ + NADPH <-> L-Glutamate 5-semialdehyde + NADP+ + phosphate  (cytosol)
   Genes: 1182685.3.757.peg

8. ornithine transacetylase, EC 2.3.1.35
   N(2)-acetyl-L-ornithine + L-glutamate <-> N-acetyl-L-glutamate(2-) + Ornithine  (cytosol)
   Genes: 1182685.3.4585_17.peg

9. acetylglutamate kinase, EC 2.7.2.8
   N-acetyl-L-glutamate(2-) + ATP -> N-acetyl-L-gamma-glutamyl phosphate(3-) + ADP  (cytosol)
   Genes: (WP_024190087.1 or A1US_RS00260) or (A1US_RS00260 or WP_024190087.1)

10. L-Arginine:glycine amidinotransferase
   4-Aminobutanoate + L-arginine <-> 4-Guanidinobutanoate + Ornithine  (cytosol)
   Genes: A1US_RS15995 or A1US_RS19980 or A1US_RS08030 or A1US_RS00320

11. 4-Guanidinobutanoate amidinohydrolase
   4-Guanidinobutanoate + H2O <-> 4-Aminobutanoate + Urea  (cytosol)
   Genes: WP_001589781.1 or A1US_RS18255

12. Adenosylmethionine Decarboxylase, EC 4.1.1.50
   S-Adenosyl-L-methionine + H+ -> S-Adenosylmethioninamine + CO2  (cytosol)
   Genes: A1US_RS19450

13. allophanate hydrolase, EC 3.5.1.54
   Allophanate + H2O + 3 H+ -> 2 CO2 + 2 Ammonium  (cytosol)
   Genes: A1US_RS16605 and A1US_RS16600

14. amidase, EC 3.5.1.4
   4-Guanidinobutanamide + H2O -> 4-Guanidinobutanoate + Ammonium  (cytosol)
   Genes: A1US_RS18875

15. amidase, EC 3.5.1.4
   H2O + 2-Phenylacetamide -> Ammonium + phenylacetate  (cytosol)
   Genes: A1US_RS18875

16. amidase, EC 3.5.1.4
   Acetamide + H2O -> Acetate + Ammonium  (cytosol)
   Genes: A1US_RS18875

17. amidase, EC 3.5.1.4
   Acrylamide + H2O -> acrylate + Ammonium  (cytosol)
   Genes: A1US_RS18875

18. arginine decarboxylase, EC 4.1.1.19
   L-arginine + H+ -> agmatinium(2+) + CO2  (cytosol)
   Genes: A1US_RS21570 or A1US_RS05785 or (WP_000978644.1 or WP_001295380.1)

19. agmatinase, EC 3.5.3.11
   agmatinium(2+) + H2O -> Putrescine + Urea  (cytosol)
   Genes: A1US_RS05795 or WP_000105566.1

20. Spermidine:putrescine 4-aminobutyltransferase
   Putrescine + Spermidine <-> trimethylenediaminium + Homospermidine  (cytosol)
   Genes: A1US_RS00365 or WP_000197201.1

21. Putrescine:putrescine 4-aminobutyltransferase (ammonia-forming)
   2 Putrescine <-> Homospermidine + Ammonium  (cytosol)
   Genes: WP_000197201.1 or A1US_RS00365

22. Putrescine Transaminase, EC 2.6.1.29
   2-Oxoglutarate + Putrescine -> 4-Aminobutanal + L-glutamate  (cytosol)
   Genes: WP_001309772.1 or A1US_RS04790

23. Arginine racemase
   L-arginine <-> D-arginine  (cytosol)
   Genes: A1US_RS08530 or A1US_RS00860

24. Arginine succinyltransferase, EC 2.3.1.109
   L-arginine + Succinyl-CoA -> CoA + H+ + N2-Succinyl-L-arginine  (cytosol)
   Genes: A1US_RS11560 or WP_000989429.1

25. Succinylarginine dihydrolase, EC 2.6.1.69
   2 H2O + 2 H+ + N2-Succinyl-L-arginine -> CO2 + 2 Ammonium + N2-Succinyl-L-ornithine  (cytosol)
   Genes: A1US_RS11570 or WP_001000831.1

26. Succinylornithine transaminase, EC 2.6.1.81
   2-Oxoglutarate + N2-Succinyl-L-ornithine -> L-glutamate + N2-Succinyl-L-glutamate 5-semialdehyde  (cytosol)
   Genes: A1US_RS11555

27. Succinylglutamic semialdehyde dehydrogenase, EC 1.2.1.71
   H2O + NAD+ + N2-Succinyl-L-glutamate 5-semialdehyde -> 2 H+ + NADH + N2-Succinyl-L-glutamate  (cytosol)
   Genes: A1US_RS11565

28. Succinylglutamate desuccinylase, EC 3.5.1.96
   H2O + N2-Succinyl-L-glutamate -> L-glutamate + Succinate  (cytosol)
   Genes: (WP_000368515.1 or A1US_RS11575) or (A1US_RS11575 or WP_000368515.1)

29. Carbamate kinase
   ATP + CO2 + Ammonium -> ADP + Carbamoyl phosphate + 2 H+  (cytosol)
   Genes: A1US_RS17370 or WP_001577806.1 or WP_000855404.1 or A1US_RS18345

30. N-acetylornithine carbamoyltransferase, EC 2.1.3.9
   N(2)-acetyl-L-ornithine + Carbamoyl phosphate -> N-Acetyl-L-citrulline + phosphate  (cytosol)
   Genes: A1US_RS05805 or WP_001590485.1 or A1US_RS08025 or WP_000098633.1

31. Creatinine iminohydrolase
   creatinine + H2O + H+ <-> N-Methylhydantoin + Ammonium  (cytosol)
   Genes: WP_001176295.1 or A1US_RS13640

32. L-Erythro-4-Hydroxyglutamate:2-Oxoglutarate Aminotransferase, EC 2.6.1.1
   2-Oxoglutarate + erythro-4-hydroxy-L-glutamate(1-) -> 4-hydroxy-2-oxoglutarate(2-) + L-glutamate  (cytosol)
   Genes: WP_000462687.1 or A1US_RS15480

33. 2-dehydro-3-deoxy-phosphogluconate aldolase, EC 4.1.2.14
   4-hydroxy-2-oxoglutarate(2-) <-> glyoxylate + Pyruvate  (cytosol)
   Genes: (A1US_RS11045 and A1US_RS11045) or A1US_RS11045

34. gamma-glutamyl-gamma aminobutyric acid dehydrogenase, EC 1.2.1.-
   gamma-glutamyl-gamma-butyraldehyde + H2O + NADP+ <-> gamma-glutamyl-gamma aminobutyric acid + 2 H+ + NADPH  (cytosol)
   Genes: A1US_RS13500 or (A1US_RS03165 or WP_001289165.1 or WP_000799956.1)

35. Gamma-glutamyl-gamma aminobutyric acid dehydrogenase, NAD, EC 1.2.1.-
   gamma-glutamyl-gamma-butyraldehyde + H2O + NAD+ <-> gamma-glutamyl-gamma aminobutyric acid + 2 H+ + NADH  (cytosol)
   Genes: A1US_RS13500 or (A1US_RS03165 or WP_001289165.1 or WP_000799956.1)

36. methylthioadenosine nucleosidase, EC 3.2.2.16
   5-Methylthioadenosine + H2O -> 5-Methylthio-D-ribose + Adenine  (cytosol)
   Genes: A1US_RS19255 and A1US_RS19255

37. L-ProlineNADP+ 5-oxidoreductase, EC 1.5.1.2
   NADP+ + L-proline <-> 1-Pyrroline-5-carboxylate + 2 H+ + NADPH  (cytosol)
   Genes: WP_001328729.1 or A1US_RS18050

38. L-ProlineNAD+ 5-Oxidoreductase, EC 1.5.1.2, 1.5.99.8
   NAD+ + L-proline -> 1-Pyrroline-5-carboxylate + 2 H+ + NADH  (cytosol)
   Genes: WP_001328729.1 or A1US_RS18050

39. Proline Dehydrogenase, EC 1.5.-.-, 1.5.99.8
   FAD + L-proline -> 1-Pyrroline-5-carboxylate + FADH2 + H+  (cytosol)
   Genes: A1US_RS15130

40. Proline dehydrogenase (trans-4-Hydroxy-L-proline), EC 1.5.99.8
   trans-4-hydroxy-L-proline + FAD <-> L-1-Pyrroline-3-hydroxy-5-carboxylate + FADH2 + H+  (cytosol)
   Genes: A1US_RS15130

41. Glutathionylspermidine amidase, EC 3.5.1.78
   Glutathionylspermidine + H2O -> Reduced glutathione + Spermidine  (cytosol)
   Genes: A1US_RS05205

42. Glutathionylspermidine synthetase, EC 6.3.1.8
   ATP + Reduced glutathione + Spermidine -> ADP + Glutathionylspermidine + H+ + phosphate  (cytosol)
   Genes: A1US_RS05205

43. Spermidine acetyltransferase, EC 2.3.1.57
   Acetyl-CoA + Spermidine -> N(1)-acetylspermidinium(2+) + CoA + H+  (cytosol)
   Genes: WP_001138584.1 or A1US_RS12380

44. Spermidine acetyltransferase (N8), EC 2.3.1.57, 2.6.1.29
   Acetyl-CoA + Spermidine -> CoA + H+ + N(8)-acetylspermidinium(2+)  (cytosol)
   Genes: WP_001138584.1 or A1US_RS12380

Genes: A1US_RS17910, WP_001589781.1, A1US_RS18255, WP_024190087.1, A1US_RS00260, A1US_RS05805, WP_001590485.1, A1US_RS08025, WP_000098633.1, WP_001286547.1, A1US_RS12555, 1182685.3.4586_7.peg, A1US_RS19450, A1US_RS05795, WP_000105566.1, A1US_RS16605, A1US_RS16600, A1US_RS18875, A1US_RS15995, A1US_RS19980, A1US_RS08030, A1US_RS00320, A1US_RS21570, A1US_RS05785, WP_000978644.1, WP_001295380.1, A1US_RS08530, A1US_RS00860, A1US_RS11560, WP_000989429.1, A1US_RS17370, WP_001577806.1, WP_000855404.1, A1US_RS18345, WP_001176295.1, A1US_RS13640, A1US_RS11045, WP_000462687.1, A1US_RS15480, 1182685.3.757.peg, A1US_RS13500, A1US_RS03165, WP_001289165.1, WP_000799956.1, 1182685.3.756.peg, A1US_RS05205, WP_001589522.1, A1US_RS19255, 1182685.3.4585_17.peg, WP_001328729.1, A1US_RS18050, A1US_RS15130, A1US_RS00365, WP_000197201.1, WP_001309772.1, A1US_RS04790, A1US_RS11570, WP_001000831.1, WP_000368515.1, A1US_RS11575, A1US_RS11565, A1US_RS11555, WP_001138584.1, A1US_RS12380

Subsystem: Arginine and proline metabolism